Organism: Bos taurus
Category: Metabolic

## Summary
A triglyceride (TG, triacylglycerol, TAG, or triacylglyceride) is an ester derived from glycerol and three fatty acids. Triglycerides are the main constituents of body fat in humans and other animals, as well as vegetable fat. They are also present in the blood to enable the bidirectional transference of adipose fat and blood glucose from the liver, and are a major component of human skin oils (Wikipedia). De novo biosynthesis of triglycerides is also known as the phosphatidic acid pathway, and it is mainly associated with the liver and adipose tissue. All membrane-localized enzymes are coloured dark green in the image. First, dihydroxyacetone phosphate (or glycerone phosphate) from glycolysis is used by the cytosolic enzyme glycerol-3-phosphate dehydrogenase [NAD(+)] to synthesize sn-glycerol 3-phosphate. Second, the mitochondrial outer membrane enzyme glycerol-3-phosphate acyltransferase esterifies an acyl-group to the sn-1 position of sn-glycerol 3-phosphate to form 1-acyl-sn-glycerol 3-phosphate (lysophosphatidic acid or LPA). The next three steps are localized to the endoplasmic reticulum membrane. The enzyme 1-acyl-sn-glycerol-3-phosphate acyltransferase converts LPA into phosphatidic acid (1,2-diacyl-sn-glycerol 3-phosphate) by esterifying an acyl-group to the sn-2 position of the glycerol backbone. Next, magnesium-dependent phosphatidate phosphatase catalyzes the conversion of phosphatidic acid into diacylglycerol. Last, the enzyme diacylglycerol O-acyltransferase synthesizes triacylglycerol from diacylglycerol and a fatty acyl-CoA.

## Reactions and transport
1. NADH + Dihydroxyacetone phosphate + Hydrogen Ion => NAD + Glycerol 3-phosphate; catalyst: Glycerol-3-phosphate dehydrogenase [NAD(+)], cytoplasmic (GPD1)
2. Anteisoheneicosanoyl-CoA + Glycerol 3-phosphate => Coenzyme A + LPA(a-21:0/0:0); catalyst: Dihydroxyacetone phosphate acyltransferase (GNPAT)
3. Transport: LPA(a-21:0/0:0) [Mitochondrial Outer Membrane] => LPA(a-21:0/0:0) [Endoplasmic Reticulum Membrane]
4. Palmityl-CoA + LPA(a-21:0/0:0) => Coenzyme A + PA(a-21:0/16:0); catalyst: 1-acyl-sn-glycerol-3-phosphate acyltransferase alpha (AGPAT1)
5. Water + PA(a-21:0/16:0) => DG(a-21:0/16:0/0:0) + Phosphate; catalyst: Lipin 1 (LPIN1)
6. DG(a-21:0/16:0/0:0) + Isodocosanoyl-CoA => Coenzyme A + TG(a-21:0/16:0/i-22:0); catalyst: Diacylglycerol O-acyltransferase 1 (DGAT1)

## Linked pathways
Glycolysis via Dihydroxyacetone phosphate

## Proteins
Glycerol-3-phosphate dehydrogenase [NAD(+)], cytoplasmic (GPD1, Q5EA88); Dihydroxyacetone phosphate acyltransferase (GNPAT, A4IF87); Lipin 1 (LPIN1, E1BPE8); Diacylglycerol O-acyltransferase 1 (DGAT1, Q8MK44); 1-acyl-sn-glycerol-3-phosphate acyltransferase alpha (AGPAT1, Q95JH2)

## Metabolites
Anteisoheneicosanoyl-CoA; Coenzyme A; DG(a-21:0/16:0/0:0); Dihydroxyacetone phosphate; Glycerol 3-phosphate; Hydrogen Ion; Isodocosanoyl-CoA; LPA(a-21:0/0:0); NAD; NADH; PA(a-21:0/16:0); Palmityl-CoA; Phosphate; TG(a-21:0/16:0/i-22:0); Water

Pathway: De Novo Triacylglycerol Biosynthesis TG(a-21:0/16:0/i-22:0) (SMP0110470, PW111513)